# Carbon metabolism - Zymomonas mobilis subsp. mobilis NCIMB 11163
KEGG pathway zmn01200
Organism: Zymomonas mobilis subsp. mobilis NCIMB 11163 (Prokaryotes > Bacteria > Alphaproteobacteria > Zymomonas)
Derived from the reference map by orthology, which does not show that the pathway is active here.
Class: Pathway map

Carbon metabolism is the most basic aspect of life. This map presents an overall view of central carbon metabolism, where the number of carbons is shown for each compound denoted by a circle, excluding a cofactor (CoA, CoM, THF, or THMPT) that is replaced by an asterisk. The map contains carbon utilization pathways of glycolysis (map00010), pentose phosphate pathway (map00030), and citrate cycle (map00020), and six known carbon fixation pathways (map00710 and map00720) as well as some pathways of methane metabolism (map00680). The six carbon fixation pathways are: (1) reductive pentose phosphate cycle (Calvin cycle) in plants and cyanobacteria that perform oxygenic photosynthesis, (2) reductive citrate cycle in photosynthetic green sulfur bacteria and some chemolithoautotrophs, (3) 3-hydroxypropionate bi-cycle in photosynthetic green nonsulfur bacteria, two variants of 4-hydroxybutyrate pathways in Crenarchaeota called (4) hydroxypropionate-hydroxybutyrate cycle and (5) dicarboxylate-hydroxybutyrate cycle, and (6) reductive acetyl-CoA pathway in methanogenic bacteria.

## Glycolysis, core module involving three-carbon compounds (module M00002, complete in this genome)
Step 1: Glycerone phosphate <=> D-Glyceraldehyde 3-phosphate. D-Glyceraldehyde 3-phosphate <=> Glycerone phosphate (R01015, EC 5.3.1.1). Catalysed by triosephosphate isomerase (TIM): Za10_0787.
Step 2: D-Glyceraldehyde 3-phosphate <=> 3-Phospho-D-glyceroyl phosphate. D-Glyceraldehyde 3-phosphate + Orthophosphate + NAD+ <=> 3-Phospho-D-glyceroyl phosphate + NADH + H+ (R01061, EC 1.2.1.12). Catalysed by glyceraldehyde 3-phosphate dehydrogenase (phosphorylating): Za10_1032.
Step 3: 3-Phospho-D-glyceroyl phosphate <=> 3-Phospho-D-glycerate. ATP + 3-Phospho-D-glycerate <=> ADP + 3-Phospho-D-glyceroyl phosphate (R01512, EC 2.7.2.3). Catalysed by phosphoglycerate kinase: Za10_1031.
Step 4: 3-Phospho-D-glycerate <=> 2-Phospho-D-glycerate. 2-Phospho-D-glycerate <=> 3-Phospho-D-glycerate (R01518, EC 5.4.2.11). Catalysed by 2,3-bisphosphoglycerate-dependent phosphoglycerate mutase: Za10_0093.
Step 5: 2-Phospho-D-glycerate <=> Phosphoenolpyruvate. 2-Phospho-D-glycerate <=> Phosphoenolpyruvate + H2O (R00658, EC 4.2.1.11). Catalysed by enolase 1/2/3: Za10_1606.
Step 6: Phosphoenolpyruvate => Pyruvate. ATP + Pyruvate <=> ADP + Phosphoenolpyruvate (R00200, EC 2.7.1.40). Catalysed by pyruvate kinase: Za10_1054.

## Entner-Doudoroff pathway, glucose-6P => glyceraldehyde-3P + pyruvate (module M00008, complete in this genome)
Step 1: beta-D-Glucose 6-phosphate => D-Glucono-1,5-lactone 6-phosphate. beta-D-Glucose 6-phosphate + NADP+ <=> D-Glucono-1,5-lactone 6-phosphate + NADPH + H+ (R02736, EC 1.1.1.363, 1.1.1.49). Catalysed by glucose-6-phosphate 1-dehydrogenase: Za10_0873.
Step 2: D-Glucono-1,5-lactone 6-phosphate => 6-Phospho-D-gluconate. D-Glucono-1,5-lactone 6-phosphate + H2O <=> 6-Phospho-D-gluconate (R02035, EC 3.1.1.31). Catalysed by 6-phosphogluconolactonase: Za10_1721.
Step 3: 6-Phospho-D-gluconate => 2-Dehydro-3-deoxy-6-phospho-D-gluconate. 6-Phospho-D-gluconate <=> 2-Dehydro-3-deoxy-6-phospho-D-gluconate + H2O (R02036, EC 4.2.1.12). Catalysed by phosphogluconate dehydratase: Za10_0872.
Step 4: 2-Dehydro-3-deoxy-6-phospho-D-gluconate <=> D-Glyceraldehyde 3-phosphate + Pyruvate (R05605, EC 4.1.2.14). Catalysed by 2-dehydro-3-deoxyphosphogluconate aldolase / (4S)-4-hydroxy-2-oxoglutarate aldolase: Za10_0308.

## Serine biosynthesis, glycerate-3P => serine (module M00020, complete in this genome)
Step 1: 3-Phospho-D-glycerate => 3-Phosphonooxypyruvate. 3-Phospho-D-glycerate + NAD+ <=> 3-Phosphonooxypyruvate + NADH + H+ (R01513, EC 1.1.1.95). Catalysed by D-3-phosphoglycerate dehydrogenase / 2-oxoglutarate reductase: Za10_1534.
Step 2: 3-Phosphonooxypyruvate => O-Phospho-L-serine. O-Phospho-L-serine + 2-Oxoglutarate <=> 3-Phosphonooxypyruvate + L-Glutamate (R04173, EC 2.6.1.52). Catalysed by phosphoserine aminotransferase: Za10_1535.
Step 3: O-Phospho-L-serine => L-Serine. O-Phospho-L-serine + H2O <=> L-Serine + Orthophosphate (R00582, EC 3.1.3.3). Catalysed by phosphoserine phosphatase: Za10_0189.

## Citrate cycle, first carbon oxidation, oxaloacetate => 2-oxoglutarate (module M00010, complete in this genome)
Step 1: Oxaloacetate + Acetyl-CoA <=> Citrate. Citrate + CoA <=> Acetyl-CoA + H2O + Oxaloacetate (R00351, EC 2.3.3.1). Catalysed by citrate synthase: Za10_1206.
Step 2: Citrate => Isocitrate. Citrate <=> cis-Aconitate + H2O (R01325, EC 4.2.1.3). Catalysed by aconitate hydratase: Za10_0710. Then: Isocitrate <=> cis-Aconitate + H2O (R01900, EC 4.2.1.3). Catalysed by aconitate hydratase: Za10_0710. Alternatively: Citrate <=> Isocitrate (R01324, EC 4.2.1.3). Catalysed by aconitate hydratase: Za10_0710.
Step 3: Isocitrate => 2-Oxoglutarate. Isocitrate + NADP+ <=> Oxalosuccinate + NADPH + H+ (R01899, EC 1.1.1.42). Catalysed by isocitrate dehydrogenase: Za10_0709. Then: Oxalosuccinate <=> 2-Oxoglutarate + CO2 (R00268, EC 1.1.1.42). Catalysed by isocitrate dehydrogenase: Za10_0709. Alternatively: Isocitrate + NADP+ <=> 2-Oxoglutarate + CO2 + NADPH + H+ (R00267, EC 1.1.1.42). Catalysed by isocitrate dehydrogenase: Za10_0709.

## Cysteine biosynthesis, serine => cysteine (module M00021, complete in this genome)
Step 1: L-Serine => O-Acetyl-L-serine. L-Serine + Acetyl-CoA <=> O-Acetyl-L-serine + CoA (R00586, EC 2.3.1.30). Catalysed by serine O-acetyltransferase: Za10_1490.
Step 2: O-Acetyl-L-serine + Hydrogen sulfide => L-Cysteine. O-Acetyl-L-serine + Hydrogen sulfide <=> L-Cysteine + Acetate (R00897, EC 2.5.1.47). Catalysed by cysteine synthase: Za10_0467, Za10_0528.

## Reductive pentose phosphate cycle (Calvin cycle) (module M00165, partly present)
Step 1: CO2 + D-Ribulose 1,5-bisphosphate => 3-Phospho-D-glycerate. Reaction R00024. No gene is listed for this step.
Step 2: 3-Phospho-D-glycerate <=> 3-Phospho-D-glyceroyl phosphate. Reaction R01512 (Za10_1031), as in step 3 of module M00002.
Step 3: 3-Phospho-D-glyceroyl phosphate <=> D-Glyceraldehyde 3-phosphate. Reaction R01061 (Za10_1032), as in step 2 of module M00002.
Step 4: D-Glyceraldehyde 3-phosphate <=> Glycerone phosphate. Reaction R01015 (Za10_0787), as in step 1 of module M00002.
Step 5: D-Glyceraldehyde 3-phosphate + Glycerone phosphate <=> D-Fructose 1,6-bisphosphate. D-Fructose 1,6-bisphosphate <=> Glycerone phosphate + D-Glyceraldehyde 3-phosphate (R01068, EC 4.1.2.13). Catalysed by fructose-bisphosphate aldolase, class I: Za10_1029.
Step 6: D-Fructose 1,6-bisphosphate => D-Fructose 6-phosphate. D-Fructose 1,6-bisphosphate + H2O <=> D-Fructose 6-phosphate + Orthophosphate (R00762, EC 3.1.3.11). Catalysed by fructose-1,6-bisphosphatase II / sedoheptulose-1,7-bisphosphatase: Za10_0772.
Step 7: D-Fructose 6-phosphate + D-Glyceraldehyde 3-phosphate <=> D-Erythrose 4-phosphate + D-Xylulose 5-phosphate (R01067, EC 2.2.1.1). Catalysed by transketolase: Za10_1033.
Step 8: D-Erythrose 4-phosphate + Glycerone phosphate => Sedoheptulose 1,7-bisphosphate. Sedoheptulose 1,7-bisphosphate <=> Glycerone phosphate + D-Erythrose 4-phosphate (R01829, EC 4.1.2.13). Catalysed by fructose-bisphosphate aldolase, class I: Za10_1029.
Step 9: From the product of step 7: D-Erythrose 4-phosphate + D-Fructose 6-phosphate <=> Sedoheptulose 7-phosphate + D-Glyceraldehyde 3-phosphate. Reaction R08575. No gene is listed for this step.
Step 10: From the product of step 8: Sedoheptulose 1,7-bisphosphate => Sedoheptulose 7-phosphate. Sedoheptulose 1,7-bisphosphate + H2O <=> Sedoheptulose 7-phosphate + Orthophosphate (R01845, EC 3.1.3.11, 3.1.3.37). Catalysed by fructose-1,6-bisphosphatase II / sedoheptulose-1,7-bisphosphatase: Za10_0772.
Step 11: Sedoheptulose 7-phosphate + D-Glyceraldehyde 3-phosphate <=> D-Ribose 5-phosphate + D-Xylulose 5-phosphate (R01641, EC 2.2.1.1). Catalysed by transketolase: Za10_1033.
Step 12: D-Ribose 5-phosphate <=> D-Ribulose 5-phosphate (R01056, EC 5.3.1.6). Catalysed by ribose 5-phosphate isomerase B: Za10_0130.
Step 13: From the product of step 11: D-Xylulose 5-phosphate <=> D-Ribulose 5-phosphate. D-Ribulose 5-phosphate <=> D-Xylulose 5-phosphate (R01529, EC 5.1.3.1). Catalysed by ribulose-phosphate 3-epimerase: Za10_1159.
Step 14: D-Ribulose 5-phosphate => D-Ribulose 1,5-bisphosphate. Reaction R01523. No gene is listed for this step.

## Glycolysis (Embden-Meyerhof pathway), glucose => pyruvate (module M00001, partly present)
Step 1: alpha-D-Glucose => alpha-D-Glucose 6-phosphate. ATP + alpha-D-Glucose <=> ADP + alpha-D-Glucose 6-phosphate (R01786, EC 2.7.1.2). Catalysed by glucokinase: Za10_0871.
Step 2: alpha-D-Glucose 6-phosphate <=> D-Fructose 6-phosphate (R13199, EC 5.3.1.9). Catalysed by glucose-6-phosphate isomerase: Za10_0121.
Step 3: D-Fructose 6-phosphate => D-Fructose 1,6-bisphosphate. Reaction R00756 or R05805. No gene is listed for this step.
Step 4: D-Fructose 1,6-bisphosphate <=> Glycerone phosphate + D-Glyceraldehyde 3-phosphate. Reaction R01068 (Za10_1029), as in step 5 of module M00165.
Step 5: Glycerone phosphate <=> D-Glyceraldehyde 3-phosphate. Reaction R01015 (Za10_0787), as in step 1 of module M00002.
Step 6: D-Glyceraldehyde 3-phosphate <=> 3-Phospho-D-glyceroyl phosphate. Reaction R01061 (Za10_1032), as in step 2 of module M00002.
Step 7: 3-Phospho-D-glyceroyl phosphate <=> 3-Phospho-D-glycerate. Reaction R01512 (Za10_1031), as in step 3 of module M00002.
Step 8: 3-Phospho-D-glycerate <=> 2-Phospho-D-glycerate. Reaction R01518 (Za10_0093), as in step 4 of module M00002.
Step 9: 2-Phospho-D-glycerate <=> Phosphoenolpyruvate. Reaction R00658 (Za10_1606), as in step 5 of module M00002.
Step 10: Phosphoenolpyruvate => Pyruvate. Reaction R00200 (Za10_1054), as in step 6 of module M00002.

## Further reactions
* Acetyl-CoA => Malonyl-CoA. ATP + Acetyl-CoA + HCO3- <=> ADP + Orthophosphate + Malonyl-CoA (R00742, EC 6.4.1.2). Catalysed by acetyl-CoA carboxylase, biotin carboxylase subunit: Za10_0539; acetyl-CoA carboxylase carboxyl transferase subunit alpha: Za10_0659; acetyl-CoA carboxylase carboxyl transferase subunit beta: Za10_0674; acetyl-CoA carboxylase biotin carboxyl carrier protein: Za10_0538.
* Fumarate <=> (S)-Malate. (S)-Malate <=> Fumarate + H2O (R01082, EC 4.2.1.2). Catalysed by fumarate hydratase, class I: Za10_0043.
* 3-Methylfumaryl-CoA => (3S)-Citramalyl-CoA. 3-Methylfumaryl-CoA + H2O <=> (3S)-Citramalyl-CoA (R09282, EC 4.2.1.153). Catalysed by 3-methylfumaryl-CoA hydratase: Za10_0768.
* Phosphoenolpyruvate => Oxaloacetate. Orthophosphate + Oxaloacetate <=> H2O + Phosphoenolpyruvate + CO2 (R00345, EC 4.1.1.31). Catalysed by phosphoenolpyruvate carboxylase: Za10_1705.
* Succinate <=> Succinyl-CoA. ATP + Succinate + CoA <=> ADP + Orthophosphate + Succinyl-CoA (R00405, EC 6.2.1.5). Catalysed by succinyl-CoA synthetase alpha subunit: Za10_0687; succinyl-CoA synthetase beta subunit: Za10_1718.
* Hydrogen peroxide => Oxygen. 2 Hydrogen peroxide <=> Oxygen + 2 H2O (R00009, EC 1.11.1.6). Catalysed by catalase: Za10_0380, Za10_1329.
* Glycine => L-Serine. 5,10-Methylenetetrahydrofolate + Glycine + H2O <=> Tetrahydrofolate + L-Serine (R00945, EC 2.1.2.1). Catalysed by glycine hydroxymethyltransferase: Za10_0129.
* Glycine => Ammonia. Glycine + Tetrahydrofolate + NAD+ <=> 5,10-Methylenetetrahydrofolate + Ammonia + CO2 + NADH + H+ (R01221, EC 1.4.1.27). Catalysed by dihydrolipoyl dehydrogenase: Za10_0743.
* beta-D-Glucose 6-phosphate => D-Glucono-1,5-lactone 6-phosphate. beta-D-Glucose 6-phosphate + NAD+ <=> D-Glucono-1,5-lactone 6-phosphate + NADH + H+ (R10907, EC 1.1.1.363). Catalysed by glucose-6-phosphate 1-dehydrogenase: Za10_0873.
* (S)-Malate <=> Pyruvate. (S)-Malate + NAD+ <=> Pyruvate + CO2 + NADH + H+ (R00214, EC 1.1.1.38). Catalysed by malate dehydrogenase (oxaloacetate-decarboxylating): Za10_1214.
* Formate + Tetrahydrofolate => 10-Formyltetrahydrofolate. Tetrahydrofolate + Formate + ATP <=> ADP + Orthophosphate + 10-Formyltetrahydrofolate (R00943, EC 6.3.4.3). Catalysed by formate--tetrahydrofolate ligase: Za10_0795.
* 10-Formyltetrahydrofolate => 5,10-Methenyltetrahydrofolate. 5,10-Methenyltetrahydrofolate + H2O <=> 10-Formyltetrahydrofolate + H+ (R01655, EC 3.5.4.9). Catalysed by methylenetetrahydrofolate dehydrogenase (NADP+) / methenyltetrahydrofolate cyclohydrolase: Za10_0385.
* 5,10-Methenyltetrahydrofolate => 5,10-Methylenetetrahydrofolate. 5,10-Methylenetetrahydrofolate + NADP+ <=> 5,10-Methenyltetrahydrofolate + NADPH (R01220, EC 1.5.1.5). Catalysed by methylenetetrahydrofolate dehydrogenase (NADP+) / methenyltetrahydrofolate cyclohydrolase: Za10_0385.
* 5,10-Methylenetetrahydrofolate => 5-Methyltetrahydrofolate. 5-Methyltetrahydrofolate + NAD+ <=> 5,10-Methylenetetrahydrofolate + NADH + H+ (R07168, EC 1.5.1.54). Catalysed by methylenetetrahydrofolate reductase (NADH): Za10_1478.
* Dihydrolipoylprotein => Lipoylprotein. Dihydrolipoylprotein + NAD+ <=> Lipoylprotein + NADH + H+ (R03815, EC 1.8.1.4). Catalysed by dihydrolipoyl dehydrogenase: Za10_0743.
* D-Ribose 5-phosphate <=> 5-Phospho-alpha-D-ribose 1-diphosphate. ATP + D-Ribose 5-phosphate <=> AMP + 5-Phospho-alpha-D-ribose 1-diphosphate (R01049, EC 2.7.6.1). Catalysed by ribose-phosphate pyrophosphokinase: Za10_1683.
* (Z)-But-2-ene-1,2,3-tricarboxylate <=> (2S,3R)-3-Hydroxybutane-1,2,3-tricarboxylate. (2S,3R)-3-Hydroxybutane-1,2,3-tricarboxylate <=> (Z)-But-2-ene-1,2,3-tricarboxylate + H2O (R04425, EC 4.2.1.99). Catalysed by aconitate hydratase A / 2-methylisocitrate dehydratase: Za10_0710.
* Pyruvate => Acetyl-CoA. Pyruvate + CoA + NAD+ <=> Acetyl-CoA + CO2 + NADH + H+ (R00209, EC 1.2.1.104). Catalysed by pyruvate dehydrogenase E1 component subunit alpha: Za10_1608; pyruvate dehydrogenase E1 component subunit beta: Za10_1609; dihydrolipoyl dehydrogenase: Za10_0743; pyruvate dehydrogenase E2 component (dihydrolipoyllysine-residue acetyltransferase): Za10_0745.
* 2-Oxoglutarate => Succinyl-CoA. 2-Oxoglutarate + CoA + NAD+ <=> Succinyl-CoA + CO2 + NADH + H+ (R08549, EC 1.2.1.105). Catalysed by dihydrolipoyl dehydrogenase: Za10_0743.
* alpha-D-Glucose 6-phosphate <=> beta-D-Fructose 6-phosphate (R02740, EC 5.3.1.9). Catalysed by glucose-6-phosphate isomerase: Za10_0121.
* L-Serine => Ammonia + Pyruvate. L-Serine <=> Pyruvate + Ammonia (R00220, EC 4.3.1.17, 4.3.1.19). Catalysed by L-serine dehydratase: Za10_1021; threonine dehydratase: Za10_0066.
* D-Gluconic acid => 6-Phospho-D-gluconate. ATP + D-Gluconic acid <=> ADP + 6-Phospho-D-gluconate (R01737, EC 2.7.1.12). Catalysed by gluconokinase: Za10_1467.
* Formaldehyde => Formate. S-(Hydroxymethyl)glutathione + NAD+ <=> S-Formylglutathione + NADH + H+ (R06983, EC 1.1.1.284). Catalysed by S-(hydroxymethyl)glutathione dehydrogenase / alcohol dehydrogenase: Za10_1498.
* D-Glucono-1,5-lactone => D-Gluconic acid. D-Glucono-1,5-lactone + H2O <=> D-Gluconic acid (R01519, EC 3.1.1.17). Catalysed by gluconolactonase: Za10_1568.

## Modules complete in this genome
* Serine biosynthesis, glycerate-3P => serine (M00020)
* Cysteine biosynthesis, serine => cysteine (M00021)
* Citrate cycle, first carbon oxidation, oxaloacetate => 2-oxoglutarate (M00010)
* Glycolysis, core module involving three-carbon compounds (M00002)
* PRPP biosynthesis, ribose-5P => PRPP (M00005)
* Entner-Doudoroff pathway, glucose-6P => glyceraldehyde-3P + pyruvate (M00008)
* Pyruvate oxidation, pyruvate => acetyl-CoA (M00307)
